Lipid Metabolism in an organism or community that the file does not name
Subsystem of SRR9206200.asm1 (Gibbons-Lab/2021_microbiome_course_data), a genome-scale metabolic model of an organism or community that the file does not name. It holds 7 reactions and 4 genes.
The model file names no subsystems; reactions are grouped by the subsystem or pathway that their identifiers have in BiGG, VMH, KEGG or MetaCyc, so a group may be only a fragment of its pathway.

reaction | equation | compartment | EC | gene rule | PMID
Transport by Glut-5 Transporter into Extracellular Space | D-Glucarate [extracellular space] ⇌ D-Glucarate [cytosol] | several | - | - | -
Glycerophosphodiester phosphodiesterase (Glycerophosphocholine) | Sn-Glycero-3-phosphocholine + H2O → Choline + Glycerol 3-phosphate + H+ | extracellular space | - | k141_55_171 or k141_66_16 | -
Glycerophosphodiester phosphodiesterase (Glycerophosphoethanolamine) | Glycerophosphoglycerol + H2O → Glycerol 3-phosphate + Glycerol + H+ | extracellular space | - | k141_55_171 or k141_66_16 | -
Glycerophosphodiester phosphodiesterase (Glycerophosphoserine) | Glycerophosphoserine + H2O → Glycerol 3-phosphate + H+ + L-Serine | extracellular space | - | k141_55_171 or k141_66_16 | -
Glycerophosphodiester phosphodiesterase (Glycerophosphoglycerol) | Glycerophosphoglycerol [extracellular space] + H2O [cytosol] → Glycerol 3-phosphate [cytosol] + Glycerol [cytosol] + H+ [cytosol] | several | - | k141_55_171 or k141_66_16 | -
Glycerol kinase (reversible) | ATP + Glycerol → ADP + Glycerol 3-phosphate + H+ | cytosol | - | k141_66_76 | -
NAD diphosphatase, peroxisomal | H2O + NAD+ ⇌ AMP + NMN + 2 H+ | cytosol | - | k141_42_160 | -